Path2Models BMID000000142738: One carbon pool by folate
Organism: Ruminococcus obeum A2-162
24 reactions and 12 genes.
The model assigns no subsystems; reactions are grouped by the KEGG pathway of their KEGG reaction, so a group may be only a fragment of its pathway. Arrows are two-way because the pipeline did not curate directions.

- (6R)-5,10-methylenetetrahydrofolate + dUMP <-> dTMP + dihydrofolate(2-) in the intracellular. 5,10-Methylenetetrahydrofolate:dUMP C-methyltransferase (EC 2.1.1.45), encoded by CK5_02960.
- H(+) + NADH(2-) + dihydrofolate(2-) <-> (6S)-5,6,7,8-tetrahydrofolate + NAD(+) in the intracellular. 5,6,7,8-tetrahydrofolate:NAD+ oxidoreductase (EC 1.5.1.3), encoded by CK5_02970.
- H(+) + NADH(2-) + folate <-> dihydrofolate(2-) + NAD(+) in the intracellular. dihydrofolate:NAD+ oxidoreductase (EC 1.5.1.3), encoded by CK5_02970.
- H(+) + dihydrofolate(2-) + NADPH <-> NADP(+) + (6S)-5,6,7,8-tetrahydrofolate in the intracellular. 5,6,7,8-tetrahydrofolate:NADP+ oxidoreductase (EC 1.5.1.3), encoded by CK5_02970.
- H(+) + NADPH + folate <-> dihydrofolate(2-) + NADP(+) in the intracellular. dihydrofolate:NADP+ oxidoreductase (EC 1.5.1.3), encoded by CK5_02970.
- H(+) + (6R)-5,10-methylenetetrahydrofolate + NADPH <-> 5-methyltetrahydrofolate(2-) + NADP(+) in the intracellular. 5-methyltetrahydrofolate:NADP+ oxidoreductase (EC 1.5.1.20, 1.7.99.5), encoded by CK5_28720.
- L-methionine zwitterion + (6S)-5,6,7,8-tetrahydrofolate <-> homocysteine zwitterion + 5-methyltetrahydrofolate(2-) in the intracellular. 5-Methyltetrahydrofolate:L-homocysteine S-methyltransferase (EC 2.1.1.13, 2.1.1.14), encoded by CK5_23710.
- H(+) + NADH(2-) + (6R)-5,10-methylenetetrahydrofolate <-> 5-methyltetrahydrofolate(2-) + NAD(+) in the intracellular. 5-methyltetrahydrofolate:NAD+ oxidoreductase (EC 1.5.1.20), encoded by CK5_28720.
- 2 H(+) + 2 reduced ferredoxin + (6R)-5,10-methylenetetrahydrofolate <-> 2 oxidized ferredoxin + 5-methyltetrahydrofolate(2-) in the intracellular. 5-methyltetrahydrofolate:ferredoxin oxidoreductase (EC 1.5.7.1), encoded by CK5_28720.
- 2 H(+) + 2 NADH(2-) + folate <-> (6S)-5,6,7,8-tetrahydrofolate + 2 NAD(+) in the intracellular. 5,6,7,8-tetrahydrofolate:NAD+ oxidoreductase (EC 1.5.1.3), encoded by CK5_02970.
- (6R)-5,10-methylenetetrahydrofolate + NAD(+) <-> NADH(2-) + (6R)-5,10-methenyltetrahydrofolate in the intracellular. 5,10-methylenetetrahydrofolate:NAD+ oxidoreductase (EC 1.5.1.15, 1.5.1.5), encoded by CK5_28600.
- H2O + N(1)-(5-phospho-D-ribosyl)glycinamide(1-) + (6R)-5,10-methenyltetrahydrofolate <-> 2 H(+) + N(2)-formyl-N(1)-(5-phospho-D-ribosyl)glycinamide(2-) + (6S)-5,6,7,8-tetrahydrofolate in the intracellular. R04326 (EC 2.1.2.2), encoded by CK5_10230.
- H(+) + N(2)-formyl-N(1)-(5-phospho-D-ribosyl)glycinamide(2-) + (6S)-5,6,7,8-tetrahydrofolate <-> 10-formyltetrahydrofolate(2-) + N(1)-(5-phospho-D-ribosyl)glycinamide(1-) in the intracellular. 10-Formyltetrahydrofolate:5'-phosphoribosylglycinamide formyltransferase (EC 2.1.2.2), encoded by CK5_10230 or CK5_03150 or CK5_28620 or CK5_32720.
- 10-formyltetrahydrofolate(2-) + 5-amino-1-(5-phospho-D-ribosyl)imidazole-4-carboxamide(2-) <-> 5-formamido-1-(5-phospho-D-ribosyl)imidazole-4-carboxamide(2-) + (6S)-5,6,7,8-tetrahydrofolate in the intracellular. 10-Formyltetrahydrofolate:5'-phosphoribosyl-5-amino-4-imidazolecarboxamide formyltransferase (EC 2.1.2.3), encoded by CK5_03150 or CK5_10230 or CK5_28620 or CK5_32720.
- NH4(+) + dihydrolipoylprotein + (6R)-5,10-methylenetetrahydrofolate <-> (6S)-5,6,7,8-tetrahydrofolate + S(8)-aminomethyldihydrolipoylprotein in the intracellular. S-aminomethyldihydrolipoylprotein:(6S)-tetrahydrofolate aminomethyltransferase (ammonia-forming) (EC 2.1.2.10), encoded by CK5_07660.
- (6S)-5,6,7,8-tetrahydrofolate + N-formylmethionyl-tRNA(fMet) <-> 10-formyltetrahydrofolate(2-) + Met-tRNA(Met) in the intracellular. 10-Formyltetrahydrofolate:L-methionyl-tRNA N-formyltransferase (EC 2.1.2.9), encoded by CK5_17380.
- H2O + (6R)-5,10-methenyltetrahydrofolate <-> H(+) + 10-formyltetrahydrofolate(2-) in the intracellular. 5,10-Methenyltetrahydrofolate 5-hydrolase (decyclizing) (EC 3.5.4.9, 6.3.4.3), encoded by CK5_28600.
- ATP + formate + (6S)-5,6,7,8-tetrahydrofolate <-> 10-formyltetrahydrofolate(2-) + ADP + phosphate in the intracellular. Formate:tetrahydrofolate ligase (ADP-forming) (EC 3.5.4.9, 6.3.4.3), encoded by CK5_28620 or CK5_32720 or CK5_03150 or CK5_10230.
- 2 H(+) + 2 NADPH + folate <-> 2 NADP(+) + (6S)-5,6,7,8-tetrahydrofolate in the intracellular. 5,6,7,8-tetrahydrofolate:NADP+ oxidoreductase (EC 1.5.1.3), encoded by CK5_02970.
- (6R)-5,10-methylenetetrahydrofolate + NADP(+) <-> (6R)-5,10-methenyltetrahydrofolate + NADPH in the intracellular. 5,10-methylenetetrahydrofolate:NADP+ oxidoreductase (EC 1.5.1.5), encoded by CK5_28600.
- H(+) + ATP + 5-Formyltetrahydrofolate <-> H(+) + (6R)-5,10-methenyltetrahydrofolate + ADP + phosphate in the intracellular. 5-Formyltetrahydrofolate cyclo-ligase (ADP-forming) (EC 6.3.3.2), encoded by CK5_27780.
- H2O + (6R)-5,10-methenyltetrahydrofolate <-> H(+) + 5-Formyltetrahydrofolate in the intracellular. S-Aminomethyldihydrolipoylprotein:(6S)-tetrahydrofolate aminomethyltransferase (ammonia-forming) (EC 2.1.2.10), encoded by CK5_07660.
- (6R)-5,10-methylenetetrahydrofolate + H2O + glycine <-> L-serine + (6S)-5,6,7,8-tetrahydrofolate in the intracellular. 5,10-Methylenetetrahydrofolate:glycine hydroxymethyltransferase (EC 2.1.2.1), encoded by CK5_07660.
- D-alanine zwitterion + (6R)-5,10-methylenetetrahydrofolate + H2O <-> 2-methylserine zwitterion + (6S)-5,6,7,8-tetrahydrofolate in the intracellular. 5,10-Methylenetetrahydrofolate:D-alanine 2-hydroxymethyltransferase (EC 2.1.2.7), encoded by CK5_07660.

Genes: CK5_10230, CK5_03150, CK5_28620, CK5_32720, CK5_02960, CK5_07660, CK5_23710, CK5_02970, CK5_28720, CK5_28600, CK5_27780, CK5_17380